360106.6 (emmamglass/PATHGENN): Purine metabolism
Organism: Campylobacter fetus subsp. fetus 82-40
65 reactions and 77 genes.
The model file names no subsystems; reactions are grouped by the subsystem or pathway that their identifiers have in BiGG, VMH, KEGG or MetaCyc, so a group may be only a fragment of its pathway.
The model names genes by KEGG entries, such as sulr:B649_05835. These are probably homologs, not this organism's own genes.

1. Adenylate Cyclase, Nucleus (rxn35429_c), EC 4.6.1.1
   ATP → PPi + H+ + cAMP  (cytosol)
   Genes: sulr:B649_05835 or rhl:LPU83_pLPU83d0820 or len:LEP3755_10520 or oxy:HCG48_24790 or oni:Osc7112_3417 or cle:Clole_1117

2. Adenosine 3',5'-Phosphate 5'-Nucleotidohydrolase, Nucleus (rxn35432_c), EC 3.1.4.17, 3.1.4.53
   H2O + cAMP → AMP + H+  (cytosol)
   Genes: nga:Ngar_c25140

3. Guanylate Cyclase, Nucleus (rxn35443_c), EC 4.6.1.1, 4.6.1.2
   GTP → cGMP + PPi + H+  (cytosol)
   Genes: sulr:B649_05835 or rhl:LPU83_pLPU83d0820 or len:LEP3755_10520 or oxy:HCG48_24790 or oni:Osc7112_3417 or cle:Clole_1117

4. Xmp:Pyrophosphate Phosphoribosyltransferase (rxn33365_c), EC 2.4.2.22, 2.4.2.8
   PRPP + XAN → XMP + PPi + H+  (cytosol)
   Genes: cff:CFF8240_0582

5. Xanthosine 5'-Phosphate Phosphohydrolase (rxn33762_c), EC 3.1.3.5
   H2O + XMP → Xanthosine + Phosphate  (cytosol)
   Genes: cff:CFF8240_0325 or mdv:C5Q96_06450 or cff:CFF8240_1753

6. IMP dehydrogenase (rxn27944_c), EC 1.1.1.205
   H2O + NAD + IMP ⇌ NADH + H+ + XMP  (cytosol)
   Genes: fcn:FN3523_0610 or cff:CFF8240_0612

7. Gmp Synthetase (rxn27919_c), EC 6.3.4.1, 6.3.5.2
   ATP + NH3 + XMP → PPi + AMP + 3 H+ + GMP  (cytosol)
   Genes: cff:CFF8240_1264

8. 5'-AMP nucleotidase (rxn30908_c), EC 3.1.3.5
   H2O + GMP ⇌ Guanosine + Phosphate  (cytosol)
   Genes: cff:CFF8240_0325 or mdv:C5Q96_06450 or cff:CFF8240_1753

9. Guanylate Kinase (rxn32176_c), EC 2.7.4.8
   ATP + H+ + GMP ⇌ ADP + GDP  (cytosol)
   Genes: btg:BTB_502p06140 or cff:CFF8240_1436

10. GMP synthase (rxn38134_c), EC 6.3.5.2
   H2O + ATP + L-Glutamine + XMP → PPi + AMP + L-Glutamate + 3 H+ + GMP  (cytosol)
   Genes: cff:CFF8240_1264

11. Diphosphate 5-Phospho-Alpha-D-Ribosyltransferase (rxn32386_c), EC 2.4.2.22, 2.4.2.7, 2.4.2.8
   Guanine + PRPP → GMP + PPi + H+  (cytosol)
   Genes: cff:CFF8240_0582 or syf:Synpcc7942_2454 or cff:CFF8240_1169

12. Deoxyadenosine 5'-Triphosphate:Dna Deoxynucleotidyltransferase (Dna-Directed) (rxn05816_c), EC 2.7.7.7
   PPi → dATP  (cytosol)
   Genes: cff:CFF8240_0863 or cff:CFF8240_1130 or tba:TERMP_01623 or cff:CFF8240_0002 or eti:RSTT_250 or rgn:RGna_12450 or cff:CFF8240_1238 or mpz:Marpi_0070 or cff:CFF8240_0229 or cff:CFF8240_1423 or cff:CFF8240_1114 or rbar:AWN76_001780

13. Dadp Phosphotransferase (rxn31847_c), EC 2.7.4.6
   dADP + ATP ⇌ ADP + dATP  (cytosol)
   Genes: cff:CFF8240_0233

14. dATP:pyruvate 2-O-phosphotransferase (rxn35439_c), EC 2.7.1.40
   Phosphoenolpyruvate + H+ + dADP ⇌ Pyruvate + dATP  (cytosol)
   Genes: cff:CFF8240_0630

15. GTP:pyruvate 2-O-phosphotransferase (rxn35442_c), EC 2.7.1.40
   GDP + Phosphoenolpyruvate + H+ ⇌ Pyruvate + GTP  (cytosol)
   Genes: cff:CFF8240_0630

16. dATP:pyruvate O2-phosphotransferase (rxn35430_c), EC 2.7.1.40
   Phosphoenolpyruvate + H+ + dGDP ⇌ Pyruvate + dGTP  (cytosol)
   Genes: cff:CFF8240_0630

17. Dgdp Phosphotransferase (rxn33383_c), EC 2.7.4.6
   dGDP + ATP ⇌ ADP + dGTP  (cytosol)
   Genes: cff:CFF8240_0233

18. 2'-Deoxyguanosine 5'-triphosphate diphosphohydrolase (rxn32974_c), EC 3.6.1.-, 3.6.1.19
   H2O + dGTP → PPi + 2 H+ + dGMP  (cytosol)
   Genes: cff:CFF8240_0274

19. 2'-Deoxyguanosine 5'-monophosphate phosphohydrolase (rxn32378_c), EC 3.1.3.5
   dGMP + H2O → Deoxyguanosine + Phosphate  (cytosol)
   Genes: cff:CFF8240_0325 or fsa:C5Q98_00870 or mdv:C5Q96_06450 or cff:CFF8240_1753

20. Dgmp Phosphotransferase (rxn32939_c), EC 2.7.4.12, 2.7.4.8
   ATP + H+ + dGMP ⇌ ADP + dGDP  (cytosol)
   Genes: btg:BTB_502p06140 or cff:CFF8240_1436

21. 2'-Deoxyguanosine 5'-diphosphate:oxidized-thioredoxin (rxn30429_c), EC 1.17.4.1
   GDP + trdrd ⇌ H2O + dGDP + trdox  (cytosol)
   Genes: fma:FMG_1316 or cff:CFF8240_1820 or cff:CFF8240_0029

22. 2'-Deoxyadenosine 5'-diphosphate:oxidized-thioredoxin (rxn30428_c), EC 1.17.4.1
   ADP + trdrd ⇌ H2O + dADP + trdox  (cytosol)
   Genes: fma:FMG_1316 or cff:CFF8240_1820 or cff:CFF8240_0029

23. Atp:Damp Phosphotransferase (rxn32473_c), EC 2.7.4.11, 2.7.4.3
   ATP + H+ + dAMP ⇌ ADP + dADP  (cytosol)
   Genes: cff:CFF8240_1197

24. Deoxyguanosine 5'-Triphosphate:Dna Deoxynucleotidyltransferase (Dna-Directed) (rxn05817_c), EC 2.7.7.7
   PPi → dGTP  (cytosol)
   Genes: cff:CFF8240_0863 or cff:CFF8240_1130 or tba:TERMP_01623 or cff:CFF8240_0002 or eti:RSTT_250 or rgn:RGna_12450 or cff:CFF8240_1238 or mpz:Marpi_0070 or cff:CFF8240_0229 or cff:CFF8240_1423 or cff:CFF8240_1114 or rbar:AWN76_001780

25. AMP polynucleotidylexotransferase (rxn38266_c), EC 2.7.7.19, 2.7.7.48, 2.7.7.6
   PPi → ATP  (cytosol)
   Genes: cff:CFF8240_1314 or cff:CFF8240_1213 or cff:CFF8240_1316 or cff:CFF8240_0059

26. Gtp:Rna Guanylyltransferase (Dna-Directed) (rxn05846_c), EC 2.7.7.48, 2.7.7.6
   PPi → GTP  (cytosol)
   Genes: cff:CFF8240_1314 or cff:CFF8240_1213 or cff:CFF8240_1316 or cff:CFF8240_0059

27. Sulfate Adenylyltransferase (rxn33490_c), EC 2.7.7.4
   APS + PPi → Sulfate + ATP  (cytosol)
   Genes: brk:CWS35_01960 or taz:TREAZ_1731 or ant:Arnit_3091 or fpla:A4U99_03100 or pmob:HG718_01310 or cad:Curi_c25190 or ccoi:YSU_00810 or gxl:H845_1736 or cft:CFF04554_0406

28. Adenylylsulfate Kinase (rxn27688_c), EC 2.7.1.25
   ATP + APS ⇌ 3-phosphoadenylylsulfate + ADP + H+  (cytosol)
   Genes: brk:CWS35_01960 or taz:TREAZ_1731 or fpla:A4U99_03100 or pmob:HG718_01310 or cad:Curi_c25190 or gxl:H845_1736

29. 3.6.4.9-RXN (rxn38233_c), EC 3.6.1.15, 3.6.1.3, 3.6.1.5
   H2O + ATP → ADP + Phosphate + H+  (cytosol)
   Genes: dde:Dde_0495 or rub:GBA63_18945 or cfv:CFVI03293_0418 or cff:CFF8240_1420

30. 5-carboxyamino-1-(5-phospho-D-ribosyl)imidazole carboxymutase (rxn05115_c), EC 5.4.99.18
   5'-Phosphoribosyl-4-carboxy-5-aminoimidazole → 5-phosphoribosyl-5-carboxyaminoimidazole + H+  (cytosol)
   Genes: cff:CFF8240_1049

31. ATP:IDP phosphotransferase (rxn33573_c), EC 2.7.4.6
   IDP + ATP ⇌ ITP + ADP  (cytosol)
   Genes: cff:CFF8240_0233

32. Inosine 5'-triphosphate pyrophosphohydrolase (rxn32148_c), EC 3.6.1.-, 3.6.1.19, 3.6.1.8
   H2O + ITP → PPi + 2 H+ + IMP  (cytosol)
   Genes: cff:CFF8240_0274

33. 5'-AMP nucleotidase (rxn30907_c), EC 3.1.3.5, 3.1.3.99
   H2O + IMP ⇌ Inosine + Phosphate  (cytosol)
   Genes: cff:CFF8240_0325 or mdv:C5Q96_06450 or cff:CFF8240_1753

34. ADENYLOSUCCINATE-SYNTHASE-RXN (rxn27686_c), EC 6.3.4.4
   GTP + L-Aspartate + IMP → Phosphate + GDP + 2 H+ + Adenylosuccinate  (cytosol)
   Genes: cff:CFF8240_0370

35. 6-N-(1,2-dicarboxyethyl)AMP AMP-lyase (rxn27708_c), EC 4.3.2.2
   Adenylosuccinate ⇌ AMP + Fumarate  (cytosol)
   Genes: cff:CFF8240_1819

36. 6-N-(1,2-Dicarboxyethyl)Amp Amp-Lyase (rxn35698_c), EC 4.3.2.2
   SAICAR ⇌ Fumarate + AICAR  (cytosol)
   Genes: cff:CFF8240_1819

37. 10-Formyltetrahydrofolate:5'-phosphoribosyl-5-amino-4- (rxn27692_c), EC 2.1.2.3
   AICAR + 10-Formyltetrahydrofolate ⇌ FAICAR + Tetrahydrofolate  (cytosol)
   Genes: cff:CFF8240_0558

38. Phosphoribosylglycinamide Formyltransferase (rxn32750_c), EC 2.1.2.2
   10-Formyltetrahydrofolate + GAR ⇌ H+ + Tetrahydrofolate + N-Formyl-GAR  (cytosol)
   Genes: pmc:P9515_10891 or cff:CFF8240_1687

39. Phosphoribosylformylglycinamidine Synthase (rxn32174_c), EC 6.3.5.3
   N-Formyl-GAR + H2O + ATP + L-Glutamine → Phosphate + 5'-Phosphoribosylformylglycinamidine + ADP + L-Glutamate + H+  (cytosol)
   Genes: hco:LOKO_01542 or tnr:Thena_1233 or cby:CLM_2887

40. Phosphoribosylformylglycinamidine Cyclo-Ligase (rxn32851_c), EC 6.3.3.1
   ATP + 5'-Phosphoribosylformylglycinamidine ⇌ ADP + Phosphate + H+ + AIR  (cytosol)
   Genes: cff:CFF8240_1774

41. IMP 1,2-hydrolase (decyclizing) (rxn30710_c), EC 2.1.2.3, 3.5.4.10
   FAICAR → IMP + H2O  (cytosol)
   Genes: cff:CFF8240_0558

42. ATP:ADP phosphatransferase (rxn14393_c)
   →
   Genes: cff:CFF8240_0233 Closed in the default model.

43. Gdp Phosphotransferase (rxn33024_c), EC 2.7.4.6
   ATP + GDP ⇌ ADP + GTP  (cytosol)
   Genes: cff:CFF8240_0233

44. Atp:Didp Phosphotransferase (rxn02517_c), EC 2.7.4.6
   dIDP + ATP ⇌ dITP + ADP  (cytosol)
   Genes: cff:CFF8240_0233

45. 2'-Deoxyinosine-5'-triphosphate pyrophosphohydrolase (rxn02518_c), EC 3.6.1.-, 3.6.1.19
   H2O + dITP → dIMP + PPi + 2 H+  (cytosol)
   Genes: cff:CFF8240_0274

46. 5'-Nucleotidase (rxn31973_c), EC 3.1.3.5
   H2O + AMP → Adenosine + Phosphate  (cytosol)
   Genes: cff:CFF8240_0325 or mdv:C5Q96_06450 or cff:CFF8240_1753

47. Adenylokinase (rxn27685_c), EC 2.7.4.3
   ATP + AMP + H+ ⇌ 2 ADP  (cytosol)
   Genes: cff:CFF8240_1197

48. ADENPRIBOSYLTRAN-RXN (rxn38024_c), EC 2.4.2.7, 2.4.2.8
   Adenine + PRPP → PPi + AMP + H+  (cytosol)
   Genes: syf:Synpcc7942_2454 or cff:CFF8240_1169

49. 1-(5'-Phosphoribosyl)-5-Amino-4-Imidazolecarboxamide:Pyrophosphate Phosphoribosyltransferase (rxn03039_c), EC 2.4.2.7
   5-Amino-4-imidazolecarboxyamide + PRPP → AICAR + PPi + H+  (cytosol)
   Genes: syf:Synpcc7942_2454 or cff:CFF8240_1169

50. Glutamine Ribosylpyrophosphate 5-Phosphate Amidotransferase (rxn28100_c), EC 2.4.2.14
   H2O + L-Glutamine + PRPP → 5-Phosphoribosylamine + PPi + L-Glutamate + H+  (cytosol)
   Genes: cff:CFF8240_0299

51. Phosphoribosylglycinamide Synthetase (rxn27916_c), EC 6.3.4.13
   ATP + Glycine + 5-Phosphoribosylamine → ADP + Phosphate + H+ + GAR  (cytosol)
   Genes: cff:CFF8240_1261

52. APS:ATP adenylyltransferase (rxn35431_c), EC 2.7.7.53
   ATP + APS → AppppA + Sulfate + H+  (cytosol)
   Genes: marm:YQ22_15820 or cff:CFF8240_0641

53. ADP:ATP adenylyltransferase (rxn35428_c), EC 2.7.7.53
   ATP + ADP → Phosphate + H+ + AppppA  (cytosol)
   Genes: marm:YQ22_15820 or cff:CFF8240_0641

54. Phosphoribosylaminoimidazole-Succinocarboxamide Synthetase (rxn37546_c), EC 6.3.2.6
   ATP + L-Aspartate + 5'-Phosphoribosyl-4-carboxy-5-aminoimidazole → ADP + Phosphate + 2 H+ + SAICAR  (cytosol)
   Genes: cff:CFF8240_0945

55. ATP Pyrophosphatase (rxn33891_c), EC 3.6.1.8
   H2O + ATP → PPi + AMP + 2 H+  (cytosol)
   Genes: nah:F5544_28270

56. Gtp Diphosphokinase (rxn33193_c), EC 2.7.6.5
   ATP + GTP ⇌ AMP + 2 H+ + Guanosine 5'-triphosphate,3'-diphosphate  (cytosol)
   Genes: cff:CFF8240_1212

57. Guanosine-5'-Triphosphate,3'-Diphosphate Pyrophosphatase (rxn33412_c), EC 3.6.1.11, 3.6.1.40
   Guanosine 5'-triphosphate,3'-diphosphate + H2O → Guanosine 3',5'-bis(diphosphate) + Phosphate + H+  (cytosol)
   Genes: cff:CFF8240_0245 or cff:CFF8240_1016 or tav:G4V39_10830

58. Guanosine-3',5'-bis(diphosphate) 3'-pyrophosphohydrolase (rxn33062_c), EC 3.1.7.2
   H2O + Guanosine 3',5'-bis(diphosphate) → PPi + GDP  (cytosol)
   Genes: cff:CFF8240_1212

59. Polyribonucleotide:Phosphate Guanylyltransferase (rxn05844_c), EC 2.7.7.8
   Phosphate → GDP  (cytosol)
   Genes: cff:CFF8240_1257

60. Polyribonucleotide:Phosphate Adenylyltransferase (rxn05842_c), EC 2.7.7.8
   Phosphate → ADP  (cytosol)
   Genes: cff:CFF8240_1257

61. XTP pyrophosphohydrolase (rxn01962_c), EC 3.6.1.-, 3.6.1.19, 3.6.1.66
   XTP + H2O → PPi + 2 H+ + XMP  (cytosol)
   Genes: cff:CFF8240_0274

62. GTP diphosphohydrolase (diphosphate-forming) (rxn33568_c), EC 3.6.1.19, 3.6.1.8
   H2O + GTP → PPi + 2 H+ + GMP  (cytosol)
   Genes: cff:CFF8240_0274

63. Adp-Ribose Pyrophosphatase (rxn28560_c), EC 3.6.1.-, 3.6.1.13, 3.6.1.21
   ADPribose + H2O → AMP + 2 H+ + ribose-5-phosphate  (cytosol)
   Genes: azt:TSH58p_04360

64. 2'-Deoxyadenosine 5'-monophosphate phosphohydrolase (rxn33474_c), EC 3.1.3.5
   dAMP + H2O → Deoxyadenosine + Phosphate  (cytosol)
   Genes: cff:CFF8240_0325 or fsa:C5Q98_00870 or mdv:C5Q96_06450 or cff:CFF8240_1753

65. ATP:deoxyadenosine 5'-phosphotransferase (rxn01508_c), EC 2.7.1.76
   ATP + Deoxyadenosine ⇌ ADP + H+ + dAMP  (cytosol)